Cardiolipin Biosynthesis CL(18:1(9Z)/16:1(9Z)/18:4(6Z,9Z,12Z,15Z)/22:5(7Z,10Z,13Z,16Z,19Z)) (SMP0214315)

Organism: Homo sapiens
Category: Metabolite Pathway / Metabolic

Description
Cardiolipin (CL) is an important component of the inner mitochondrial membrane where it constitutes about 20% of the total lipid composition. It is essential for the optimal function of numerous enzymes that are involved in mitochondrial energy metabolism (Wikipedia). Cardiolipin biosynthesis occurs mainly in the mitochondria, but there also exists an alternative synthesis route for CDP-diacylglycerol that takes place in the endoplasmic reticulum. This second route may supplement this pathway. All membrane-localized enzymes are coloured dark green in the image. First, dihydroxyacetone phosphate (or glycerone phosphate) from glycolysis is used by the cytosolic enzyme glycerol-3-phosphate dehydrogenase [NAD(+)] to synthesize sn-glycerol 3-phosphate. Second, the mitochondrial outer membrane enzyme glycerol-3-phosphate acyltransferase esterifies an acyl-group to the sn-1 position of sn-glycerol 3-phosphate to form 1-acyl-sn-glycerol 3-phosphate (lysophosphatidic acid or LPA). Third, the enzyme 1-acyl-sn-glycerol-3-phosphate acyltransferase converts LPA into phosphatidic acid (PA or 1,2-diacyl-sn-glycerol 3-phosphate) by esterifying an acyl-group to the sn-2 position of the glycerol backbone. PA is then transferred to the inner mitochondrial membrane to continue cardiolipin synthesis. Fourth, magnesium-dependent phosphatidate cytidylyltransferase catalyzes the conversion of PA into CDP-diacylglycerol. Fifth, CDP-diacylglycerol--glycerol-3-phosphate 3-phosphatidyltransferase synthesizes phosphatidylglycerophosphate (PGP). Sixth, phosphatidylglycerophosphatase and protein-tyrosine phosphatase dephosphorylates PGP to form phosphatidylglycerol (PG). Last, cardiolipin synthase catalyzes the synthesis of cardiolipin by transferring a phosphatidyl group from a second CDP-diacylglycerol to PG. It requires a divalent metal cation cofactor.

References
PMID 16678169, PMID 21173190, PMID 22409430, PMID 18238778, PMID 24549054, PMID 7772607, PMID 14702039, PMID 17974005